# Ubiquinone and other terpenoid-quinone biosynthesis - Paenarthrobacter sp. YJN-D
KEGG pathway payn00130
Organism: Paenarthrobacter sp. YJN-D (Prokaryotes > Bacteria > Actinomycetota > Paenarthrobacter)
Projected from a reference pathway through KEGG orthologs, so not all of it need apply to this organism.
Only part of this genome's gene assignments is listed here.
Class: Metabolism > Metabolism of cofactors and vitamins

## Menaquinone biosynthesis, chorismate (+ polyprenyl-PP) => menaquinol (module M00116, partly present)
1) Chorismate <=> Isochorismate (R01717, EC 5.4.4.2). Catalysed by menaquinone-specific isochorismate synthase: HMI60_15100.
2) Isochorismate => 2-Succinyl-5-enolpyruvyl-6-hydroxy-3-cyclohexene-1-carboxylate. Isochorismate + 2-Oxoglutarate <=> 2-Succinyl-5-enolpyruvyl-6-hydroxy-3-cyclohexene-1-carboxylate + CO2 (R08165, EC 2.2.1.9). Catalysed by 2-succinyl-5-enolpyruvyl-6-hydroxy-3-cyclohexene-1-carboxylate synthase: menD (HMI60_15125).
3) 2-Succinyl-5-enolpyruvyl-6-hydroxy-3-cyclohexene-1-carboxylate => (1R,6R)-6-Hydroxy-2-succinylcyclohexa-2,4-diene-1-carboxylate. Reaction R08166.
4) (1R,6R)-6-Hydroxy-2-succinylcyclohexa-2,4-diene-1-carboxylate => 2-Succinylbenzoate. 2-Succinylbenzoate + H2O <=> (1R,6R)-6-Hydroxy-2-succinylcyclohexa-2,4-diene-1-carboxylate (R04031, EC 4.2.1.113). Catalysed by o-succinylbenzoate synthase: HMI60_15135.
5) 2-Succinylbenzoate => 2-Succinylbenzoyl-CoA. ATP + 2-Succinylbenzoate + CoA <=> AMP + Diphosphate + 2-Succinylbenzoyl-CoA (R04030, EC 6.2.1.26). Catalysed by o-succinylbenzoate---CoA ligase: HMI60_15735.
6) 2-Succinylbenzoyl-CoA <=> 1,4-Dihydroxy-2-naphthoyl-CoA. 2-Succinylbenzoyl-CoA <=> 1,4-Dihydroxy-2-naphthoyl-CoA + H2O (R07263, EC 4.1.3.36). Catalysed by naphthoate synthase: HMI60_15730.
7) 1,4-Dihydroxy-2-naphthoyl-CoA => 1,4-Dihydroxy-2-naphthoate. Reaction R07262.
8) 1,4-Dihydroxy-2-naphthoate + all-trans-Polyprenyl diphosphate => Demethylmenaquinol. all-trans-Polyprenyl diphosphate + 1,4-Dihydroxy-2-naphthoate <=> Demethylmenaquinol + Diphosphate + CO2 (R10757, EC 2.5.1.74). Catalysed by 1,4-dihydroxy-2-naphthoate polyprenyltransferase: HMI60_15740.
9) Demethylmenaquinol => Menaquinol. Demethylmenaquinol + S-Adenosyl-L-methionine <=> Menaquinol + S-Adenosyl-L-homocysteine (R09736, EC 2.1.1.163). Catalysed by demethylmenaquinone methyltransferase / 2-methoxy-6-polyprenyl-1,4-benzoquinol methylase: HMI60_15095.

## Further reactions
2-Methoxy-6-all-trans-polyprenyl-1,4-benzoquinol => 5-Methoxy-2-methyl-3-(all-trans-polyprenyl)benzene-1,4-diol. S-Adenosyl-L-methionine + 2-Methoxy-6-all-trans-polyprenyl-1,4-benzoquinol <=> S-Adenosyl-L-homocysteine + 5-Methoxy-2-methyl-3-(all-trans-polyprenyl)benzene-1,4-diol (R09737, EC 2.1.1.201). Catalysed by demethylmenaquinone methyltransferase / 2-methoxy-6-polyprenyl-1,4-benzoquinol methylase: HMI60_15095.
2-Polyprenyl-6-methoxy-1,4-benzoquinone + S-Adenosyl-L-methionine <=> 2-Polyprenyl-3-methyl-6-methoxy-1,4-benzoquinone + S-Adenosyl-L-homocysteine (R08774). Catalysed by demethylmenaquinone methyltransferase / 2-methoxy-6-polyprenyl-1,4-benzoquinol methylase: HMI60_15095.
